A KEGG organism pathway
Organism: Xanthomonas citri pv. citri mf20 (Prokaryotes > Bacteria > other Gammaproteobacteria > Xanthomonas)
Genes are placed on KEGG's reference pathway by orthology. The organism may not use every step.

## Reaction sequence 1
1) D-Galactonate => 2-Dehydro-3-deoxy-D-galactonate. D-Galactonate <=> 2-Dehydro-3-deoxy-D-galactonate + H2O (R03033, EC 4.2.1.6). Catalysed by galactonate dehydratase: J172_01910.
2) 2-Dehydro-3-deoxy-D-galactonate => 2-Dehydro-3-deoxy-6-phospho-D-galactonate. ATP + 2-Dehydro-3-deoxy-D-galactonate <=> ADP + 2-Dehydro-3-deoxy-6-phospho-D-galactonate (R03387, EC 2.7.1.58). Catalysed by 2-dehydro-3-deoxygalactonokinase: J172_01908.
3) 2-Dehydro-3-deoxy-6-phospho-D-galactonate => D-Glyceraldehyde 3-phosphate. 2-Dehydro-3-deoxy-6-phospho-D-galactonate <=> Pyruvate + D-Glyceraldehyde 3-phosphate (R01064, EC 4.1.2.21). Catalysed by 2-dehydro-3-deoxyphosphogalactonate aldolase: J172_01911.
4) D-Glyceraldehyde 3-phosphate => 3-Phospho-D-glyceroyl phosphate. D-Glyceraldehyde 3-phosphate + Orthophosphate + NAD+ <=> 3-Phospho-D-glyceroyl phosphate + NADH + H+ (R01061, EC 1.2.1.12). Catalysed by glyceraldehyde 3-phosphate dehydrogenase (phosphorylating): J172_03526.
5) 3-Phospho-D-glyceroyl phosphate => 3-Phospho-D-glycerate. ATP + 3-Phospho-D-glycerate <=> ADP + 3-Phospho-D-glyceroyl phosphate (R01512, EC 2.7.2.3). Catalysed by phosphoglycerate kinase: J172_03521.

## Reaction sequence 2
1) UDP-glucose <=> UDP-alpha-D-galactose (R00291, EC 5.1.3.2). Catalysed by UDP-glucose 4-epimerase: J172_03910.
2) UDP-alpha-D-galactose <=> UDP-alpha-D-galactofuranose (R00505, EC 5.4.99.9). Catalysed by UDP-galactopyranose mutase: J172_03912.

## Further reactions
  D-Galactose <=> alpha-D-Galactose (R10619, EC 5.1.3.3). Catalysed by aldose 1-epimerase: J172_01420.
  D-Tagatose 6-phosphate <=> D-Tagatose 1,6-bisphosphate. D-Tagatose 6-phosphate + ATP <=> D-Tagatose 1,6-bisphosphate + ADP (R03236, EC 2.7.1.11). Catalysed by ATP-dependent phosphofructokinase / diphosphate-dependent phosphofructokinase: J172_03613.
  D-Galactose => D-Galactono-1,4-lactone. D-Galactose + NAD+ <=> D-Galactono-1,4-lactone + NADH + H+ (R01094, EC 1.1.1.48). Catalysed by D-galactose 1-dehydrogenase: J172_00913.
  D-Galactose => D-Galactono-1,4-lactone. D-Galactose + NADP+ <=> D-Galactono-1,4-lactone + NADPH + H+ (R01097, EC 1.1.1.48). Catalysed by D-galactose 1-dehydrogenase: J172_00913.
  Lactose => alpha-D-Glucose + D-Galactose. Lactose + H2O <=> alpha-D-Glucose + D-Galactose (R01678, EC 3.2.1.23). Catalysed by beta-galactosidase: J172_01443, J172_00820, J172_04421.
  alpha-D-Glucose <=> alpha-D-Glucose 6-phosphate. ATP + alpha-D-Glucose <=> ADP + alpha-D-Glucose 6-phosphate (R01786, EC 2.7.1.2). Catalysed by glucokinase: J172_03247, J172_02220, J172_03293.
  Galactan => D-Galactose. Galactan + H2O <=> D-Galactose + Galactan (R01105, EC 3.2.1.23). Catalysed by beta-galactosidase: J172_01443, J172_00820, J172_04421; beta-galactosidase: J172_03255, J172_03261.
  Sucrose => D-Glucose + D-Fructose. Sucrose + H2O <=> D-Fructose + D-Glucose (R00801, EC 3.2.1.20). Catalysed by alpha-glucosidase: J172_02772, J172_02776, J172_03487.
  D-Glucose 1-phosphate <=> UDP-glucose. UTP + D-Glucose 1-phosphate <=> Diphosphate + UDP-glucose (R00289, EC 2.7.7.9). Catalysed by UTP--glucose-1-phosphate uridylyltransferase: J172_02455.
  D-Glucose 1-phosphate <=> alpha-D-Glucose 6-phosphate (R00959, EC 5.4.2.2). Catalysed by phosphomannomutase / phosphoglucomutase: J172_03754, J172_04081.

## Compounds on the reference map, across all species
UDP-glucose; D-Glucose; UDP-alpha-D-galactose; D-Fructose 6-phosphate; Sucrose; D-Fructose; D-Glucose 1-phosphate; Glycerone phosphate; Glycerol; D-Glyceraldehyde 3-phosphate; D-Galactose; myo-Inositol; D-Mannose; Lactose; alpha-D-Glucose; alpha-D-Galactose 1-phosphate; Raffinose; D-Glyceraldehyde; alpha-D-Glucose 6-phosphate; D-Sorbitol; D-Tagatose; D-Galactonate; alpha-D-Galactose; D-Tagatose 6-phosphate; D-Galactose 6-phosphate; N-Acetyl-D-galactosamine; 2-Dehydro-3-deoxy-D-galactonate; alpha-D-Galactosyl-(1->3)-1D-myo-inositol; 2-Dehydro-3-deoxy-6-phospho-D-galactonate; Stachyose; Galactitol; D-Galactosamine; D-Galactono-1,5-lactone; D-Galactono-1,4-lactone; UDP-alpha-D-galactofuranose; D-Tagatose 1,6-bisphosphate; Lactose 6'-phosphate; Melibiitol; Epimelibiose; 3-beta-D-Galactosyl-sn-glycerol; Melibiose; D-Gal alpha 1->6D-Gal alpha 1->6D-Glucose; Galactan; Galactitol 1-phosphate; N-Acetyl-D-galactosamine 6-phosphate; D-Galactosamine 6-phosphate

The pathway described above: Galactose metabolism - Xanthomonas citri pv. citri mf20
KEGG pathway xcf00052
Class: Metabolism > Carbohydrate metabolism

## Modules complete in this genome
  Galactonate degradation, De Ley-Doudoroff pathway, galactonate => glycerate-3P (M00552)
  UDP-Galf biosynthesis, UDP-Glc => UDP-Galf (M01004)

## Related pathways
  Glycolysis / Gluconeogenesis; Pentose phosphate pathway; Pentose and glucuronate interconversions; Fructose and mannose metabolism; Amino sugar and nucleotide sugar metabolism
